Organism: Saccharomyces cerevisiae S288C
Source: YMDB

Proteins
Probable 1-acyl-sn-glycerol-3-phosphate acyltransferase (SLC1, YDL052C, P33333); Glycerol-3-phosphate O-acyltransferase 1 (GPT1, YBL011W, P32784); Glycerol-3-phosphate O-acyltransferase 2 (GPT2, YKR067W, P36148); Lysophospholipid acyltransferase (ALE1, YOR175C, Q08548); CDP-diacylglycerol--glycerol-3-phosphate 3-phosphatidyltransferase (PGS1, YCL004W, P25578); Phosphatidate cytidylyltransferase (CDS1, YBR029C, P38221); Cardiolipin synthase (CRD1, YDL142C, Q07560); Lipase 5 (TGL5, YOR081C, Q12043); Lipase 4 (TGL4, YKR089C, P36165); Phosphatidylglycerophosphatase GEP4, mitochondrial (GEP4, YHR100C, P38812); Taz1p (N1NWI7); Cld1p (N1P9W4); Mitochondrial distribution and morphology protein 35 (MDM35, YKL053C-A, O60200); Mitochondrial distribution and morphology protein 10 (MDM10, YAL010C, P18409); Maintenance of mitochondrial morphology protein 1 (MMM1, YLL006W, P41800); Mitochondrial distribution and morphology protein 34 (MDM34, YGL219C, P53083); Phosphatidate cytidylyltransferase, mitochondrial (TAM41, YGR046W, P53230); Protein UPS1, mitochondrial (UPS1, YLR193C, Q05776); Lysophosphatidic acid:oleoyl-CoA acyltransferase 1 (LOA1, YPR139C, Q06508); Mitochondrial distribution and morphology protein 12 (MDM12, YOL009C, Q92328)

Metabolites
Coenzyme A; Glycerol 3-phosphate; Pyrophosphate; LPA(16:0/0:0); Cytidine triphosphate; Palmityl-CoA; Dihydroxyacetone phosphate; Cytidine monophosphate; NADPH; NADP; hexadec-2-enoyl-CoA; palmitoyl-CoA; hydron; water; phosphate; PA(16:0/16:1(9Z)); CL(14:1(9Z)/16:1(11Z)/16:1(9Z)/18:1(9Z)); 1-MLCL(0:0/16:0/16:0/16:0); 2-MLCL(16:0/16:0/16:0/0:0); CDP-DG(14:1(9Z)/16:1(11Z)); CDP-DG(16:1(9Z)/18:1(9Z)); PA(14:1(9Z)/16:1(11Z)); PGP(14:1(9Z)/16:1(11Z)); PG(14:1(9Z)/16:1(11Z)); Glycerone phosphate

Reactions of these enzymes among the pathway's metabolites
1. PA(14:1(9Z)/16:1(11Z)) + Hydrogen Ion + Cytidine triphosphate => Pyrophosphate + CDP-DG(14:1(9Z)/16:1(11Z)); enzyme: Phosphatidate cytidylyltransferase (CDS1), Phosphatidate cytidylyltransferase, mitochondrial (TAM41)
2. CDP-DG(14:1(9Z)/16:1(11Z)) + Glycerol 3-phosphate => PGP(14:1(9Z)/16:1(11Z)) + Hydrogen Ion + Cytidine monophosphate; enzyme: CDP-diacylglycerol--glycerol-3-phosphate 3-phosphatidyltransferase (PGS1)
3. PGP(14:1(9Z)/16:1(11Z)) + Water => Phosphate + PG(14:1(9Z)/16:1(11Z)); enzyme: Phosphatidylglycerophosphatase GEP4, mitochondrial (GEP4)
4. PG(14:1(9Z)/16:1(11Z)) + CDP-DG(16:1(9Z)/18:1(9Z)) => Cytidine monophosphate + Hydrogen Ion + CL(14:1(9Z)/16:1(11Z)/16:1(9Z)/18:1(9Z)); enzyme: Cardiolipin synthase (CRD1)
5. CL(14:1(9Z)/16:1(11Z)/16:1(9Z)/18:1(9Z)) => 1-MLCL(0:0/16:0/16:0/16:0); enzyme: Cld1p (N1P9W4)
6. 2-MLCL(16:0/16:0/16:0/0:0) => CL(14:1(9Z)/16:1(11Z)/16:1(9Z)/18:1(9Z)); enzyme: Taz1p (N1NWI7)

Pathway: Cardiolipin Biosynthesis CL(14:1(9Z)/16:1(11Z)/16:1(9Z)/18:1(9Z)) (PW011116)